Agrobacterium tumefaciens str. C58 SEED model (migp11/consistency-analysis): Pyruvate metabolism I: anaplerotic reactions, PEP
Organism: Agrobacterium fabrum str. C58
7 reactions and 7 genes.

reaction | equation | compartment | EC | gene rule | PMID
rxn00160: (R)-Malate:NAD+ oxidoreductase (decarboxylating) | NAD + D-Malate => NADH + CO2 + Pyruvate | cytosol | 1.1.1.83 | peg.3683 | -
rxn00250: Pyruvate:carbon-dioxide ligase (ADP-forming) | ATP + Pyruvate + H2CO3 <=> ADP + Phosphate + Oxaloacetate + H+ | cytosol | 6.4.1.1 | peg.2015 | -
rxn00247: ATP:oxaloacetate carboxy-lyase (transphosphorylating) | ATP + Oxaloacetate + H+ => ADP + CO2 + Phosphoenolpyruvate | cytosol | 4.1.1.49 | peg.645 | -
rxn00151: ATP:pyruvate,orthophosphate phosphotransferase | ATP + Phosphate + Pyruvate + H+ <=> PPi + AMP + Phosphoenolpyruvate | cytosol | 2.7.9.1 | peg.1167 | -
rxn00148: ATP:pyruvate O2-phosphotransferase | ATP + Pyruvate <=> ADP + Phosphoenolpyruvate | cytosol | 2.7.1.40 | peg.2906 | -
rxn00159: (S)-Malate:NADP+ oxidoreductase(oxaloacetate-decarboxylating) | NAD + 2-Hydroxybutanedioic acid => NADH + CO2 + Pyruvate | cytosol | 1.1.1.38 | peg.2700 | -
rxn00161: (S)-Malate:NADP+ oxidoreductase(oxaloacetate-decarboxylating) | NADP + 2-Hydroxybutanedioic acid => NADPH + CO2 + Pyruvate | cytosol | 1.1.1.38 | peg.3579 | -